One subsystem of AGORA2 Escherichia coli 201600 1, a genome-scale metabolic model of Escherichia coli 201600 1, version 2.01: 16 reactions and 18 genes.

1. ATP:2-deoxy-5-hydroxymethylcytidine-5-diphosphate phosphotransferase
   2-Deoxy-5-hydroxymethylcytidine-5-diphosphate + ATP <-> 2-Deoxy-5-hydroxymethylcytidine-5-triphosphate + ADP  (cytosol)
   Genes: WP_000963837.1

2. Cytosine Deaminase, EC 3.5.4.1
   cytosine + Water + proton -> Ammonium + uracil  (cytosol)
   Genes: WP_001366517.1 or EC2016001_RS03980
   Rhea 20608; KEGG R00974; MetaNetX MNXR96927

3. Pyrimidine-Nucleoside Phosphorylase (Uracil), EC 2.4.2.2, 2.4.2.3
   hydrogenphosphate + Uridine <-> alpha-D-Ribose 1-phosphate + uracil  (cytosol)
   Genes: EC2016001_RS23835 or WP_000045178.1
   Rhea 24391; KEGG R01876; MetaNetX MNXR103377

4. dCTP aminohydrolase (dUMP-forming)
   dCTP + 2 Water -> dUMP + Ammonium + Diphosphate  (cytosol)
   Genes: WP_001761988.1 or EC2016001_RS14750
   MetaNetX MNXR93919

5. 5-Nucleotidase (dUMP), EC 3.1.3.5, 3.1.3.89
   dUMP + Water -> Deoxyuridine + hydrogenphosphate  (cytosol)
   Genes: EC2016001_RS04685 or EC2016001_RS17930
   Rhea 29358; KEGG R02102; MetaNetX MNXR102028

6. Dihydropyrimidinase (5, 6-Dihydrouracil), EC 3.5.2.2
   5,6-dihydrouracil + Water -> N-carbamoyl-beta-alaninate + proton  (cytosol)
   Genes: EC2016001_RS00815
   Rhea 16124; KEGG R02269; MetaNetX MNXR97432

7. Dihydropyrimidinase (Dihydrothymine), EC 3.5.2.2
   5,6-dihydrothymine + Water -> 3-Ureidoisobutyrate + proton  (cytosol)
   Genes: EC2016001_RS00815
   MetaNetX MNXR97433

8. DUTP Diphosphatase, EC 3.6.1.-, 3.6.1.23, 3.6.1.9
   dUTP + Water -> dUMP + proton + Diphosphate  (cytosol)
   Genes: (WP_000976070.1 or EC2016001_RS22720) or (WP_001281927.1 or WP_001295291.1 or EC2016001_RS19655)
   Rhea 10251; KEGG R02100; MetaNetX MNXR97822

9. 5-Methylcytosine aminohydrolase, EC 3.5.4.1
   5-Methylcytosine + Water + proton -> Ammonium + Thymine  (cytosol)
   Genes: EC2016001_RS03980 or WP_001366517.1
   MetaNetX MNXR83288

10. Thymidine Phosphorylase, EC 2.4.2.2, 2.4.2.4
   hydrogenphosphate + Thymidine <-> 2-Deoxy-D-ribose 1-phosphate + Thymine  (cytosol)
   Genes: EC2016001_RS01955 or WP_000477811.1
   KEGG R01570; MetaNetX MNXR104887

11. 5-Nucleotidase (UMP), EC 3.1.3.5
   Water + UMP -> hydrogenphosphate + Uridine  (cytosol)
   Genes: EC2016001_RS04685
   Rhea 29362; KEGG R00963; MetaNetX MNXR102032

12. 5-Nucleotidase (dCMP), EC 3.1.3.5, 3.1.3.89
   dCMP + Water -> Deoxycytidine + hydrogenphosphate  (cytosol)
   Genes: EC2016001_RS04685
   Rhea 29366; KEGG R01664; MetaNetX MNXR102033

13. Deoxycytidine Deaminase, EC 3.5.4.5
   Deoxycytidine + Water + proton -> Deoxyuridine + Ammonium  (cytosol)
   Genes: (WP_001761988.1 or EC2016001_RS14750) or EC2016001_RS04920
   Rhea 13436; KEGG R02485; MetaNetX MNXR97207

14. 5-Nucleotidase (CMP), EC 3.1.3.5, 3.1.3.91
   CMP + Water -> Cytidine + hydrogenphosphate  (cytosol)
   Genes: EC2016001_RS04685
   Rhea 29370; KEGG R00511; MetaNetX MNXR102034

15. Cytidine Deaminase, EC 3.5.4.5
   Cytidine + Water + proton -> Ammonium + Uridine  (cytosol)
   Genes: (EC2016001_RS14750 or WP_001761988.1) or EC2016001_RS04920
   Rhea 16072; KEGG R01878; MetaNetX MNXR97039

16. 5-Nucleotidase (dTMP), EC 3.1.3.35, 3.1.3.5, 3.1.3.89
   dTMP + Water -> hydrogenphosphate + Thymidine  (cytosol)
   Genes: EC2016001_RS04685
   Rhea 11083; KEGG R01569; MetaNetX MNXR102035

Subsystem: Pyrimidine catabolism